# Nitrogen cycle - Synechococcus sp. KORDI-49
KEGG pathway synr01310
Organism: Synechococcus sp. KORDI-49 (Prokaryotes > Bacteria > Cyanobacteriota > Synechococcus)
Derived from the reference map by orthology, which does not show that the pathway is active here.
Class: Pathway map

Assimilatory nitrate reduction, nitrate => ammonia (module M00531, complete in this genome)
1) Nitrate => Nitrite. Nitrite + H2O + 2 Oxidized ferredoxin <=> Nitrate + 2 Reduced ferredoxin (R00791, EC 1.7.7.2). Catalysed by ferredoxin-nitrate reductase: KR49_08640.
2) Nitrite => Ammonia. Ammonia + 2 H2O + 6 Oxidized ferredoxin <=> Nitrite + 6 Reduced ferredoxin + 6 H+ (R00790, EC 1.7.7.1). Catalysed by ferredoxin-nitrite reductase: nirA (KR49_08700).

Modules complete in this genome
Assimilatory nitrate reduction, nitrate => ammonia (M00531)
